AGORA2 Campylobacter jejuni subsp jejuni LMG 23210: Vitamin B12 metabolism
Organism: Campylobacter jejuni subsp jejuni LMG 23210
11 reactions and 2 genes.

- adenosyl-cobyric acid + 1-Aminopropan-2-ol ⇌ Adenosyl cobinamide + H2O in the cytosol. adenosylcobinamide amidohydrolase (EC 3.5.1.90), encoded by WP_002934904.1.
- Adenosyl cobinamide + ATP → Adenosyl cobinamide phosphate + ADP + H+ in the cytosol. Adenosyl cobinamide kinase (EC 2.7.1.156), no gene assigned.
- Adenosyl cobinamide phosphate + GTP + H+ → Adenosine-GDP-cobinamide + Diphosphate in the cytosol. Adenosyl cobinamide phosphate guanyltransferase (EC 2.7.1.156), no gene assigned.
- Adenosine-GDP-cobinamide + N1-(alpha-D-ribosyl)-5,6-dimethylbenzimidazole → Adenosylcobalamin + GMP + H+ in the cytosol. Adenosylcobalamin 5-phosphate synthase (EC 3.1.3.73), no gene assigned.
- ATP + Cobinamide + H+ ⇌ Adenosyl cobinamide + triphosphate(5-) in the cytosol. Cobinamide adenyltransferase (EC 2.5.1.17), no gene assigned.
- 2 S-Adenosyl-L-methionine + Coproporphyrinogen III → 2 CO2 + 2 5-Deoxyadenosine + 2 L-methionine + Protoporphyrinogen IX in the cytosol. Oxygen Independent coproporphyrinogen-III oxidase (EC 1.3.99.22), encoded by CJE95_RS01885.
- 3 Fumarate + Protoporphyrinogen IX → Protoporphyrin + 3 Succinate in the cytosol. protoporphyrinogen oxidase (anaerobic) (EC 1.3.3.4), no gene assigned.
- N1-(5-Phospho-alpha-D-ribosyl)-5,6-dimethylbenzimidazole + H2O → phosphate + N1-(alpha-D-ribosyl)-5,6-dimethylbenzimidazole in the cytosol. alpha-ribazole 5-phosphate phosphatase (EC 3.1.3.-), no gene assigned.
- 2 S-Adenosyl-L-methionine + Uroporphyrinogen III → 2 S-Adenosyl-L-homocysteine + dihydrosirohydrochlorin + H+ in the cytosol. uroporphyrinogen methyltransferase (EC 2.1.1.107), no gene assigned.
- dihydrosirohydrochlorin + NAD+ → H+ + NADH + sirohydrochlorin in the cytosol. sirohydrochlorin dehydrogenase (NAD) (EC 1.3.1.76, 2.1.1.107), no gene assigned.
- Fe2+ + sirohydrochlorin → 3 H+ + Siroheme in the cytosol. sirohydrochlorin ferrochelatase (EC 2.1.1.107, 1.3.1.76, 4.99.1.4), no gene assigned.